One subsystem of Lactobacillus odoratitofui DSM 19909 = JCM 15043 (Tjmoutinho/Lactobacillus), a genome-scale metabolic model of Secundilactobacillus odoratitofui DSM 19909 = JCM 15043: 4 reactions and 5 genes.
The model file names no subsystems; reactions are grouped by the subsystem or pathway that their identifiers have in BiGG, VMH, KEGG or MetaCyc, so a group may be only a fragment of its pathway.

- Phosphate + TRHL ⇌ D-Glucose + beta-D-Glucose 1-phosphate in the cytosol. alpha,alpha-Trehalose:orthophosphate beta-D-glucosyltransferase (EC 2.4.1.64), encoded by (1423776_._4_._peg_._594 or 1423776_._4_._peg_._711) and 1423776_._4_._peg_._711.
- Phosphate + Maltose ⇌ D-Glucose + beta-D-Glucose 1-phosphate in the cytosol. Maltose:phosphate 1-beta-D-glucosyltransferase (EC 2.4.1.8), encoded by (1423776_._4_._peg_._594 or 1423776_._4_._peg_._711) and 1423776_._4_._peg_._711.
- H2O + Starch ⇌ D-Glucose + Amylose in the cytosol. Dextrin 6-alpha-D-glucanohydrolase (EC 3.2.1.33), encoded by 1423776_._4_._peg_._2203.
- beta-D-Glucose 1-phosphate ⇌ beta-D-Glucose 6-phosphate in the cytosol. beta-D-Glucose 1-phosphate 1,6-phosphomutase (EC 5.4.2.6), encoded by (1423776_._4_._peg_._1784 or 1423776_._4_._peg_._709) or (1423776_._4_._peg_._1784 or 1423776_._4_._peg_._709).

Genes: 1423776_._4_._peg_._594, 1423776_._4_._peg_._711, 1423776_._4_._peg_._1784, 1423776_._4_._peg_._709, 1423776_._4_._peg_._2203

Subsystem: Starch and sucrose metabolism